One subsystem of KBase model GCF_000023825.1, a genome-scale metabolic model of Pedobacter heparinus DSM 2366: 11 reactions and 8 genes.
The model file names no subsystems; reactions are grouped by the subsystem or pathway that their identifiers have in BiGG, VMH, KEGG or MetaCyc, so a group may be only a fragment of its pathway.

1. [Acyl-carrier-protein] 4'-pantetheine-phosphohydrolase, EC 3.1.4.14
   H2O + ACP <-> 2 H+ + Phosphopantetheine + apo-ACP  (cytosol)
   Genes: PHEP_RS16500

2. ATP:pantetheine-4'-phosphate adenylyltransferase, EC 2.7.7.3
   ATP + Phosphopantetheine <-> PPi + Dephospho-CoA  (cytosol)
   Genes: PHEP_RS07335

3. ATP:dephospho-CoA 3'-phosphotransferase, EC 2.7.1.24
   ATP + Dephospho-CoA -> ADP + CoA + H+  (cytosol)
   Genes: PHEP_RS07025

4. ATP:pantothenate 4'-phosphotransferase, EC 2.7.1.33
   ATP + PAN <-> ADP + H+ + 4-phosphopantothenate  (cytosol)
   Genes: PHEP_RS20095

5. (R)-4'-Phosphopantothenate:L-cysteine ligase, EC 6.3.2.5
   CTP + L-Cysteine + 4-phosphopantothenate -> PPi + CMP + 2 H+ + (R)-4'-Phosphopantothenoyl-L-cysteine  (cytosol)
   Genes: PHEP_RS05695

6. N-[(R)-4'-Phosphopantothenoyl]-L-cysteine carboxy-lyase, EC 4.1.1.36
   H+ + (R)-4'-Phosphopantothenoyl-L-cysteine -> CO2 + Phosphopantetheine  (cytosol)
   Genes: PHEP_RS05695

7. (R)-4'-Phosphopantothenate:L-cysteine ligase, EC 6.3.2.5, 6.3.2.51
   ATP + L-Cysteine + 4-phosphopantothenate -> PPi + AMP + 2 H+ + (R)-4'-Phosphopantothenoyl-L-cysteine  (cytosol)
   Genes: PHEP_RS05695

8. (R)-Pantoate:NADP+ 2-oxidoreductase, EC 1.1.1.169
   NADP + Pantoate <-> NADPH + H+ + 2-Dehydropantoate  (cytosol)
   Genes: PHEP_RS17035

9. 5,10-Methylenetetrahydrofolate:3-methyl-2-oxobutanoate hydroxymethyltransferase, EC 2.1.2.11
   H2O + 3-Methyl-2-oxobutanoate + 5-10-Methylenetetrahydrofolate <-> Tetrahydrofolate + 2-Dehydropantoate  (cytosol)
   Genes: PHEP_RS03530

10. 2,3-Dihydroxy-3-methylbutanoate:NADP+ oxidoreductase (isomerizing), EC 1.1.1.86
   NADPH + H+ + ALCTT <-> NADP + 2,3-Dihydroxy-isovalerate  (cytosol)
   Genes: PHEP_RS17035

11. 2,3-Dihydroxy-3-methylbutanoate hydro-lyase, EC 4.2.1.9
   2,3-Dihydroxy-isovalerate -> H2O + 3-Methyl-2-oxobutanoate  (cytosol)
   Genes: PHEP_RS17015

Genes: PHEP_RS05695, PHEP_RS17015, PHEP_RS07025, PHEP_RS07335, PHEP_RS16500, PHEP_RS20095, PHEP_RS17035, PHEP_RS03530

Subsystem: Pantothenate and CoA biosynthesis